# Cardiolipin Biosynthesis CL(13:0/13:0/i-13:0/16:0) (SMP0225323, PW227017)

Organism: Homo sapiens
Category: Metabolite Pathway / Metabolic

## Description
Cardiolipin (CL) is an important component of the inner mitochondrial membrane where it constitutes about 20% of the total lipid composition. It is essential for the optimal function of numerous enzymes that are involved in mitochondrial energy metabolism (Wikipedia). Cardiolipin biosynthesis occurs mainly in the mitochondria, but there also exists an alternative synthesis route for CDP-diacylglycerol that takes place in the endoplasmic reticulum. This second route may supplement this pathway. All membrane-localized enzymes are coloured dark green in the image. First, dihydroxyacetone phosphate (or glycerone phosphate) from glycolysis is used by the cytosolic enzyme glycerol-3-phosphate dehydrogenase [NAD(+)] to synthesize sn-glycerol 3-phosphate. Second, the mitochondrial outer membrane enzyme glycerol-3-phosphate acyltransferase esterifies an acyl-group to the sn-1 position of sn-glycerol 3-phosphate to form 1-acyl-sn-glycerol 3-phosphate (lysophosphatidic acid or LPA). Third, the enzyme 1-acyl-sn-glycerol-3-phosphate acyltransferase converts LPA into phosphatidic acid (PA or 1,2-diacyl-sn-glycerol 3-phosphate) by esterifying an acyl-group to the sn-2 position of the glycerol backbone. PA is then transferred to the inner mitochondrial membrane to continue cardiolipin synthesis. Fourth, magnesium-dependent phosphatidate cytidylyltransferase catalyzes the conversion of PA into CDP-diacylglycerol. Fifth, CDP-diacylglycerol--glycerol-3-phosphate 3-phosphatidyltransferase synthesizes phosphatidylglycerophosphate (PGP). Sixth, phosphatidylglycerophosphatase and protein-tyrosine phosphatase dephosphorylates PGP to form phosphatidylglycerol (PG). Last, cardiolipin synthase catalyzes the synthesis of cardiolipin by transferring a phosphatidyl group from a second CDP-diacylglycerol to PG. It requires a divalent metal cation cofactor.

## Reactions among these elements
1. Dihydroxyacetone phosphate + NADH => Glycerol 3-phosphate + NAD; catalysed by Glycerol-3-phosphate dehydrogenase [NAD(+)], cytoplasmic (GPD1)

## Proteins
Glycerol-3-phosphate dehydrogenase [NAD(+)], cytoplasmic (GPD1, P21695); 1-Acyl-sn-glycerol-3-phosphate acyltransferase epsilon (AGPAT5, Q9NUQ2); Phosphatidate cytidylyltransferase 2 (CDS2, O95674); CDP-diacylglycerol--glycerol-3-phosphate 3-phosphatidyltransferase, mitochondrial (PGS1, Q32NB8); Phosphatidylglycerophosphatase and protein-tyrosine phosphatase 1 (PTPMT1, Q8WUK0); Cardiolipin synthase (CRLS1, Q9UJA2); Glycerol-3-phosphate acyltransferase

## Genes in the diagram
GPAM

## Metabolites
Coenzyme A; Cytidine monophosphate; Cytidine triphosphate; Dihydroxyacetone phosphate; Glycerol 3-phosphate; Hydrogen Ion; NAD; NADH; PG(16:0/16:0); Phosphate; Pyrophosphate; Tridecanoyl-CoA; Water

## References
PMID 16678169, PMID 21173190, PMID 22409430, PMID 16460752, PMID 24549054, PMID 7772607, PMID 14702039, PMID 17974005